# Propanoate metabolism - Xanthomonas sp. SI
KEGG pathway xai00640
Organism: Xanthomonas sp. SI (Prokaryotes > Bacteria > other Gammaproteobacteria > Xanthomonas)
Derived from the reference map by orthology, which does not show that the pathway is active here.
Only part of this genome's gene assignments is listed here.
Class: Metabolism > Carbohydrate metabolism

Reactions
- Propenoyl-CoA <=> 3-Hydroxypropionyl-CoA. 3-Hydroxypropionyl-CoA <=> Propenoyl-CoA + H2O (R03045, EC 4.2.1.17). Catalysed by 3-hydroxyacyl-CoA dehydrogenase / enoyl-CoA hydratase / 3-hydroxybutyryl-CoA epimerase: HEP75_02890.
- 3-Oxopropanoate => Acetyl-CoA. 3-Oxopropanoate + CoA + NAD+ <=> Acetyl-CoA + CO2 + NADH + H+ (R00705, EC 1.2.1.18, 1.2.1.27). Catalysed by malonate-semialdehyde dehydrogenase (acetylating) / methylmalonate-semialdehyde dehydrogenase: HEP75_01629.
- 3-Oxopropanoate => Acetyl-CoA. 3-Oxopropanoate + CoA + NADP+ <=> Acetyl-CoA + CO2 + NADPH + H+ (R00706, EC 1.2.1.18). Catalysed by malonate-semialdehyde dehydrogenase (acetylating) / methylmalonate-semialdehyde dehydrogenase: HEP75_01629.
- Oxaloacetate + Propanoyl-CoA <=> 2-Methylcitrate. 2-Methylcitrate + CoA <=> Propanoyl-CoA + Oxaloacetate + H2O (R00931, EC 2.3.3.5). Catalysed by 2-methylcitrate synthase: HEP75_03119.
- 2-Methylcitrate => 2-Methyl-trans-aconitate. 2-Methylcitrate <=> 2-Methyl-trans-aconitate + H2O (R11263, EC 4.2.1.117). Catalysed by 2-methylcitrate dehydratase (2-methyl-trans-aconitate forming): HEP75_03118.
- (Z)-But-2-ene-1,2,3-tricarboxylate <=> (2S,3R)-3-Hydroxybutane-1,2,3-tricarboxylate. (2S,3R)-3-Hydroxybutane-1,2,3-tricarboxylate <=> (Z)-But-2-ene-1,2,3-tricarboxylate + H2O (R04425, EC 4.2.1.99). Catalysed by aconitate hydratase 2 / 2-methylisocitrate dehydratase: acnB (HEP75_02254); aconitate hydratase A / 2-methylisocitrate dehydratase: acnA (HEP75_02251).
- (2S,3R)-3-Hydroxybutane-1,2,3-tricarboxylate <=> Succinate. (2S,3R)-3-Hydroxybutane-1,2,3-tricarboxylate <=> Pyruvate + Succinate (R00409, EC 4.1.3.30). Catalysed by isocitrate/methylisocitrate lyase: aceA (HEP75_00302); methylisocitrate lyase: HEP75_03121.
- Propanoyl-CoA <=> Propionyladenylate. Propionyladenylate + CoA <=> AMP + Propanoyl-CoA (R00926, EC 6.2.1.1, 6.2.1.17). Catalysed by acetyl-CoA synthetase: acs_2 (HEP75_04240); propionyl-CoA synthetase: acs_1 (HEP75_03240).
- Propionyladenylate <=> Propanoate. ATP + Propanoate <=> Diphosphate + Propionyladenylate (R01354, EC 6.2.1.1, 6.2.1.17). Catalysed by acetyl-CoA synthetase: acs_2; propionyl-CoA synthetase: acs_1.
- Thiamin diphosphate + 2-Oxobutanoate => 2-(alpha-Hydroxypropyl)thiamine diphosphate. 2-Oxobutanoate + Thiamin diphosphate <=> 2-(alpha-Hydroxypropyl)thiamine diphosphate + CO2 (R10996, EC 1.2.4.4). Catalysed by 2-oxoisovalerate dehydrogenase E1 component subunit alpha: HEP75_03925; 2-oxoisovalerate dehydrogenase E1 component subunit beta: HEP75_03926.
- 2-(alpha-Hydroxypropyl)thiamine diphosphate + Enzyme N6-(lipoyl)lysine <=> Enzyme N6-(S-propyldihydrolipoyl)lysine + Thiamin diphosphate (R10997, EC 1.2.4.4). Catalysed by 2-oxoisovalerate dehydrogenase E1 component subunit alpha: HEP75_03925; 2-oxoisovalerate dehydrogenase E1 component subunit beta: HEP75_03926.
- Enzyme N6-(S-propyldihydrolipoyl)lysine => Enzyme N6-(dihydrolipoyl)lysine + Propanoyl-CoA. Propanoyl-CoA + Enzyme N6-(dihydrolipoyl)lysine <=> CoA + Enzyme N6-(S-propyldihydrolipoyl)lysine (R10998, EC 2.3.1.168). Catalysed by 2-oxoisovalerate dehydrogenase E2 component (dihydrolipoyl transacylase): HEP75_03928.
- Enzyme N6-(dihydrolipoyl)lysine => Enzyme N6-(lipoyl)lysine. Enzyme N6-(dihydrolipoyl)lysine + NAD+ <=> Enzyme N6-(lipoyl)lysine + NADH + H+ (R07618, EC 1.8.1.4). Catalysed by dihydrolipoyl dehydrogenase: HEP75_02644, lpdA (HEP75_03682).
- 3-Oxopropanoate <=> beta-Alanine. L-Alanine + 3-Oxopropanoate <=> Pyruvate + beta-Alanine (R00907, EC 2.6.1.18). Catalysed by beta-alanine--pyruvate transaminase: HEP75_01631.
- beta-Alanine <=> 3-Oxopropanoate. beta-Alanine + 2-Oxoglutarate <=> 3-Oxopropanoate + L-Glutamate (R00908, EC 2.6.1.19). Catalysed by 4-aminobutyrate aminotransferase / (S)-3-amino-2-methylpropionate transaminase / 5-aminovalerate transaminase: HEP75_02030.
- Acetyl-CoA => Malonyl-CoA. ATP + Acetyl-CoA + HCO3- <=> ADP + Orthophosphate + Malonyl-CoA (R00742, EC 6.4.1.2). Catalysed by acetyl-CoA carboxylase, biotin carboxylase subunit: accC (HEP75_03835); acetyl-CoA carboxylase carboxyl transferase subunit alpha: accA (HEP75_01540); acetyl-CoA carboxylase carboxyl transferase subunit beta: HEP75_02706; acetyl-CoA carboxylase biotin carboxyl carrier protein: HEP75_03833.
- (S)-Methylmalonate semialdehyde => Propanoyl-CoA. (S)-Methylmalonate semialdehyde + CoA + NAD+ <=> Propanoyl-CoA + CO2 + NADH + H+ (R00935, EC 1.2.1.27). Catalysed by malonate-semialdehyde dehydrogenase (acetylating) / methylmalonate-semialdehyde dehydrogenase: HEP75_01629.
- Succinate <=> Succinyl-CoA. ATP + Succinate + CoA <=> ADP + Orthophosphate + Succinyl-CoA (R00405, EC 6.2.1.5). Catalysed by succinyl-CoA synthetase alpha subunit: sucD (HEP75_01069); succinyl-CoA synthetase beta subunit: HEP75_01068.

Modules complete in this genome
- Methylcitrate cycle (M00982)
